Path2Models BMID000000141956: Isoquinoline alkaloid biosynthesis
Organism: Methylobacillus flagellatus (strain KT / ATCC 51484 / DSM 6875)
2 reactions and 3 genes.
The model assigns no subsystems; reactions are grouped by the KEGG pathway of their KEGG reaction, so a group may be only a fragment of its pathway. Arrows are two-way because the pipeline did not curate directions.

- 2-oxoglutarate + L-tyrosine zwitterion <=> 3-(4-hydroxyphenyl)pyruvate + L-glutamate in the intracellular. L-tyrosine:2-oxoglutarate aminotransferase (EC 2.6.1.1, 2.6.1.5, 2.6.1.57, 2.6.1.9), encoded by Mfla_1319 or Mfla_0249 or Mfla_1684.
- H(+) + H2O + dioxygen + L-tyrosine zwitterion <=> H(+) + NH4(+) + 3-(4-hydroxyphenyl)pyruvate + hydrogen peroxide in the intracellular. L-Tyrosine:oxygen oxidoreductase (deaminating) (EC 1.4.3.2), encoded by Mfla_0249 or Mfla_1319 or Mfla_1684.